AGORA2 Streptococcus pneumoniae TIGR4: Purine catabolism
Organism: Streptococcus pneumoniae TIGR4
7 reactions and 6 genes.

1. 5aizc decarboxylase (5AIZCDC), EC 4.1.1.21
   5-amino-1-(5-phospho-D-ribosyl)imidazole-4-carboxylate + H+ -> 5-amino-1-(5-phospho-D-ribosyl)imidazole + CO2  (cytosol)
   Genes: (SP_RS00305 and SP_RS00310) or SP_RS00310 or SP_RS00305

2. Purine-Nucleoside Phosphorylase (Deoxyadenosine) (PUNP2), EC 2.4.2.1
   2-deoxyadenosine + phosphate <-> 2-Deoxy-D-ribose 1-phosphate + Adenine  (cytosol)
   Genes: SP_RS04065 or SP_RS04085

3. Purine-Nucleoside Phosphorylase (Deoxyguanosine) (PUNP4), EC 2.4.2.1, 2.4.2.4
   Deoxyguanosine + phosphate <-> 2-Deoxy-D-ribose 1-phosphate + Guanine  (cytosol)
   Genes: SP_RS04065 or SP_RS04085

4. Purine-Nucleoside Phosphorylase (Deoxyinosine) (PUNP6), EC 2.4.2.1, 2.4.2.4
   Deoxyinosine + phosphate <-> 2-Deoxy-D-ribose 1-phosphate + Hypoxanthine  (cytosol)
   Genes: SP_RS04085 or SP_RS04065

5. Purine-Nucleoside Phosphorylase (Inosine) (PUNP5), EC 2.4.2.1, 2.4.2.15
   Inosine + phosphate <-> Hypoxanthine + alpha-D-Ribose 1-phosphate  (cytosol)
   Genes: SP_RS04085 or SP_RS04065

6. Purine-Nucleoside Phosphorylase (Guanosine) (PUNP3), EC 2.4.2.1, 2.4.2.15
   Guanosine + phosphate <-> Guanine + alpha-D-Ribose 1-phosphate  (cytosol)
   Genes: SP_RS04085 or SP_RS04065

7. xanthine phosphoribosyltransferase (XPPT), EC 2.4.2.22, 2.4.2.8
   5-Phospho-alpha-D-ribose 1-diphosphate + Xanthine -> Diphosphate + Xanthosine 5-phosphate  (cytosol)
   Genes: SP_RS00060 or SP_RS09165

Genes: SP_RS00305, SP_RS00310, SP_RS04065, SP_RS04085, SP_RS00060, SP_RS09165